Pathway: Butanoate metabolism - Enterobacter sp. JJBC
KEGG pathway entj00650
Organism: Enterobacter sp. JJBC (Prokaryotes > Bacteria > Enterobacteria > Enterobacter)
The steps and any description are KEGG's general ones. This genome's genes are matched to them by orthology.
Only part of this genome's gene assignments is listed here.
Class: Metabolism > Carbohydrate metabolism

## Reactions
* Succinate semialdehyde => Succinate. Succinate semialdehyde + NAD+ + H2O <=> Succinate + NADH + H+ (R00713, EC 1.2.1.16, 1.2.1.24). Catalysed by succinate-semialdehyde dehydrogenase: sad (RY075_11565).
* Succinate semialdehyde => Succinate. Succinate semialdehyde + NADP+ + H2O <=> Succinate + NADPH + H+ (R00714, EC 1.2.1.16). Catalysed by succinate-semialdehyde dehydrogenase: sad.
* Succinate <=> Fumarate. Quinone + Succinate <=> Hydroquinone + Fumarate (R02164, EC 1.3.5.1). Catalysed by succinate dehydrogenase flavoprotein subunit: sdhA (RY075_06860); succinate dehydrogenase iron-sulfur subunit: sdhB (RY075_06865); succinate dehydrogenase membrane anchor subunit: sdhD (RY075_06855); succinate dehydrogenase flavoprotein subunit: frdA (RY075_02625); succinate dehydrogenase subunit C: frdC (RY075_02615); succinate dehydrogenase subunit D: frdD (RY075_02610).
* Pyruvate => Acetyl-CoA. Acetyl-CoA + Formate <=> CoA + Pyruvate (R00212, EC 2.3.1.54). Catalysed by formate C-acetyltransferase: pflB (RY075_07900), pflB (RY075_20230).
* Pyruvate => (S)-2-Acetolactate. (S)-2-Acetolactate + CO2 <=> 2 Pyruvate (R00226, EC 2.2.1.6). Catalysed by acetolactate synthase I/III small subunit: ilvN (RY075_00185), ilvN (RY075_04210); acetolactate synthase II small subunit: ilvM (RY075_22400).
* Pyruvate => Acetyl-CoA. 2 Reduced ferredoxin + Acetyl-CoA + CO2 + 2 H+ <=> 2 Oxidized ferredoxin + Pyruvate + CoA (R01196, EC 1.2.7.1). Catalysed by pyruvate-ferredoxin/flavodoxin oxidoreductase: nifJ (RY075_12205).
* Butanal => Butanoyl-CoA. Butanal + CoA + NAD+ <=> Butanoyl-CoA + NADH + H+ (R01172, EC 1.2.1.10). Catalysed by acetaldehyde dehydrogenase / alcohol dehydrogenase: adhE (RY075_13265).
* Crotonoyl-CoA <=> (S)-3-Hydroxybutanoyl-CoA. (S)-3-Hydroxybutanoyl-CoA <=> Crotonoyl-CoA + H2O (R03026, EC 4.2.1.17). Catalysed by enoyl-CoA hydratase: paaF (RY075_11100); 3-hydroxyacyl-CoA dehydrogenase / enoyl-CoA hydratase / 3-hydroxybutyryl-CoA epimerase: fadJ (RY075_16165); 3-hydroxyacyl-CoA dehydrogenase / enoyl-CoA hydratase / 3-hydroxybutyryl-CoA epimerase / enoyl-CoA isomerase: fadB (RY075_22145).
* (S)-3-Hydroxybutanoyl-CoA <=> Acetoacetyl-CoA. (S)-3-Hydroxybutanoyl-CoA + NAD+ <=> Acetoacetyl-CoA + NADH + H+ (R01975, EC 1.1.1.35). Catalysed by 3-hydroxyacyl-CoA dehydrogenase / enoyl-CoA hydratase / 3-hydroxybutyryl-CoA epimerase: fadJ; 3-hydroxyacyl-CoA dehydrogenase / enoyl-CoA hydratase / 3-hydroxybutyryl-CoA epimerase / enoyl-CoA isomerase: fadB.
* (S)-3-Hydroxybutanoyl-CoA <=> (R)-3-Hydroxybutanoyl-CoA (R03276, EC 5.1.2.3). Catalysed by 3-hydroxyacyl-CoA dehydrogenase / enoyl-CoA hydratase / 3-hydroxybutyryl-CoA epimerase: fadJ; 3-hydroxyacyl-CoA dehydrogenase / enoyl-CoA hydratase / 3-hydroxybutyryl-CoA epimerase / enoyl-CoA isomerase: fadB.
* 4-Hydroxybutanoic acid <=> Succinate semialdehyde. 4-Hydroxybutanoic acid + NAD+ <=> Succinate semialdehyde + NADH + H+ (R01644, EC 1.1.1.61). Catalysed by 4-hydroxybutyrate dehydrogenase / sulfolactaldehyde 3-reductase: yihU (RY075_22910).
